A KEGG organism pathway
Organism: Candidozyma auris (Eukaryotes > Fungi > Ascomycetes > Pichiomycetes)
Genes are placed on KEGG's reference pathway by orthology. The organism may not use every step.

[Reactions]
6-Hydroxyhexanoic acid => Adipate semialdehyde. 6-Hydroxyhexanoic acid + NADP+ <=> Adipate semialdehyde + NADPH + H+ (R05231, EC 1.1.1.2). Catalysed by alcohol dehydrogenase (NADP+): CJI96_0002916.
1-Hydroxymethylnaphthalene => 1-Naphthaldehyde. 1-Hydroxymethylnaphthalene + NAD+ <=> 1-Naphthaldehyde + NADH + H+ (R06917, EC 1.1.1.1). Catalysed by S-(hydroxymethyl)glutathione dehydrogenase / alcohol dehydrogenase: CJI96_0000611; alcohol dehydrogenase, propanol-preferring: CJI96_0002096, CJI96_0002147, CJI96_0003017, CJI96_0004551, CJI96_0005355.
(2-Naphthyl)methanol => 2-Naphthaldehyde. (2-Naphthyl)methanol + NAD+ <=> 2-Naphthaldehyde + NADH + H+ (R06927, EC 1.1.1.1). Catalysed by S-(hydroxymethyl)glutathione dehydrogenase / alcohol dehydrogenase: CJI96_0000611; alcohol dehydrogenase, propanol-preferring: CJI96_0002096, CJI96_0002147, CJI96_0003017, CJI96_0004551, CJI96_0005355.

Name of this pathway: Degradation of aromatic compounds - Candidozyma auris
KEGG pathway caur01220
Class: Pathway map
